Valine, leucine and isoleucine degradation - Methanococcus maripaludis DSM 2067
KEGG pathway mmad00280
Organism: Methanococcus maripaludis DSM 2067 (Prokaryotes > Archaea > Methanobacteriota > Methanococcus)
Projected from a reference pathway through KEGG orthologs, so not all of it need apply to this organism.
Class: Metabolism > Amino acid metabolism

[Reactions]
- L-Leucine <=> 4-Methyl-2-oxopentanoate. L-Leucine + 2-Oxoglutarate <=> 4-Methyl-2-oxopentanoate + L-Glutamate (R01090, EC 2.6.1.42). Catalysed by branched-chain amino acid aminotransferase: ilvE (MMJJ_09540).
- Enzyme N6-(dihydrolipoyl)lysine => Enzyme N6-(lipoyl)lysine. Enzyme N6-(dihydrolipoyl)lysine + NAD+ <=> Enzyme N6-(lipoyl)lysine + NADH + H+ (R07618, EC 1.8.1.4). Catalysed by dihydrolipoyl dehydrogenase: merA (MMJJ_15070).
- 4-Methyl-2-oxopentanoate => 3-Methylbutanoyl-CoA. 4-Methyl-2-oxopentanoate + CoA + 2 Oxidized ferredoxin <=> 3-Methylbutanoyl-CoA + CO2 + 2 Reduced ferredoxin + H+ (R08566, EC 1.2.7.7). Catalysed by 2-oxoisovalerate ferredoxin oxidoreductase alpha subunit: korA_3 (MMJJ_15730); 2-oxoisovalerate ferredoxin oxidoreductase beta subunit: korB_3 (MMJJ_15740); 2-oxoisovalerate ferredoxin oxidoreductase delta subunit: MMJJ_15720.
- Acetyl-CoA <=> Acetoacetyl-CoA. 2 Acetyl-CoA <=> CoA + Acetoacetyl-CoA (R00238, EC 2.3.1.9). Catalysed by acetyl-CoA C-acetyltransferase: MMJJ_16330.
- Acetyl-CoA + Acetoacetyl-CoA => (S)-3-Hydroxy-3-methylglutaryl-CoA. (S)-3-Hydroxy-3-methylglutaryl-CoA + CoA <=> Acetyl-CoA + H2O + Acetoacetyl-CoA (R01978, EC 2.3.3.10). Catalysed by hydroxymethylglutaryl-CoA synthase: fabH (MMJJ_16340).
- L-Valine <=> 3-Methyl-2-oxobutanoic acid. L-Valine + 2-Oxoglutarate <=> 3-Methyl-2-oxobutanoic acid + L-Glutamate (R01214, EC 2.6.1.42). Catalysed by branched-chain amino acid aminotransferase: ilvE.
- 3-Methyl-2-oxobutanoic acid => 2-Methylpropanoyl-CoA. 3-Methyl-2-oxobutanoic acid + CoA + 2 Oxidized ferredoxin <=> 2-Methylpropanoyl-CoA + CO2 + 2 Reduced ferredoxin + H+ (R07160, EC 1.2.7.7). Catalysed by 2-oxoisovalerate ferredoxin oxidoreductase alpha subunit: korA_3; 2-oxoisovalerate ferredoxin oxidoreductase beta subunit: korB_3; 2-oxoisovalerate ferredoxin oxidoreductase delta subunit: MMJJ_15720.
- (S)-3-Methyl-2-oxopentanoic acid => (S)-2-Methylbutanoyl-CoA. (S)-3-Methyl-2-oxopentanoic acid + CoA + 2 Oxidized ferredoxin <=> (S)-2-Methylbutanoyl-CoA + CO2 + 2 Reduced ferredoxin + H+ (R08567, EC 1.2.7.7). Catalysed by 2-oxoisovalerate ferredoxin oxidoreductase alpha subunit: korA_3; 2-oxoisovalerate ferredoxin oxidoreductase beta subunit: korB_3; 2-oxoisovalerate ferredoxin oxidoreductase delta subunit: MMJJ_15720.
- L-Isoleucine <=> (S)-3-Methyl-2-oxopentanoic acid. L-Isoleucine + 2-Oxoglutarate <=> (S)-3-Methyl-2-oxopentanoic acid + L-Glutamate (R02199, EC 2.6.1.42). Catalysed by branched-chain amino acid aminotransferase: ilvE.
